BiGGr 562_59071: Transport, Outer Membrane Porin (part 2 of 2)
Organism: Escherichia coli (genome 562.59071)
268 reactions and 9 genes.
The model file names no subsystems; reactions are grouped by the subsystem or pathway that their identifiers have in BiGG, VMH, KEGG or MetaCyc, so a group may be only a fragment of its pathway.

135. N-Acetyl-D-glucosamine transport via diffusion (extracellular to periplasm)
   N-acetyl-D-glucosamine [extracellular space] <-> N-acetyl-D-glucosamine [periplasm]
   Genes: OMCLBPEP_02793 or OMCLBPEP_03498 or OMCLBPEP_03962 or OMCLBPEP_01654

136. L-methionine transport via diffusion (extracellular to periplasm)
   L-methionine [extracellular space] <-> L-methionine [periplasm]
   Genes: OMCLBPEP_02793 or OMCLBPEP_03498 or OMCLBPEP_03962 or OMCLBPEP_01654

137. mannitol transport via diffusion (extracellular to periplasm)
   D-mannitol [extracellular space] <-> D-mannitol [periplasm]
   Genes: OMCLBPEP_03962 or OMCLBPEP_01654 or OMCLBPEP_02793 or OMCLBPEP_03498

138. glucose 6-phosphate transport via diffusion (extracellular to periplasm)
   D-glucopyranose 6-phosphate(2-) [extracellular space] <-> D-glucopyranose 6-phosphate(2-) [periplasm]
   Genes: OMCLBPEP_02793 or OMCLBPEP_03498 or OMCLBPEP_03962 or OMCLBPEP_01654

139. sodium transport via diffusion (extracellular to periplasm)
   sodium(1+) [extracellular space] <-> sodium(1+) [periplasm]
   Genes: OMCLBPEP_02793 or OMCLBPEP_03498 or OMCLBPEP_03962 or OMCLBPEP_01654

140. molybdate transport via diffusion (extracellular to periplasm)
   molybdate [extracellular space] <-> molybdate [periplasm]
   Genes: OMCLBPEP_02793 or OMCLBPEP_03498 or OMCLBPEP_03962 or OMCLBPEP_01654

141. nickel transport via diffusion (extracellular to periplasm)
   nickel(2+) [extracellular space] <-> nickel(2+) [periplasm]
   Genes: OMCLBPEP_02793 or OMCLBPEP_03498 or OMCLBPEP_03962 or OMCLBPEP_01654

142. Nicotinic acid transport via diffusion (extracellular to periplasm)
   nicotinate [extracellular space] <-> nicotinate [periplasm]
   Genes: OMCLBPEP_02793 or OMCLBPEP_03498 or OMCLBPEP_03962 or OMCLBPEP_01654

143. ammonia transport via diffusion (extracellular to periplasm)
   ammonium [extracellular space] <-> ammonium [periplasm]
   Genes: OMCLBPEP_03962 or OMCLBPEP_01654 or OMCLBPEP_02793 or OMCLBPEP_03498

144. hydrogen peroxide transport via diffusion (external)
   hydrogen peroxide [extracellular space] <-> hydrogen peroxide [periplasm]
   Genes: OMCLBPEP_02793 or OMCLBPEP_03498 or OMCLBPEP_03962 or OMCLBPEP_01654

145. adenine transport via diffusion (extracellular to periplasm)
   adenine [extracellular space] <-> adenine [periplasm]
   Genes: OMCLBPEP_02793 or OMCLBPEP_03498 or OMCLBPEP_03962 or OMCLBPEP_01654

146. arsenite transport via diffusion (extracellular to periplasm)
   arsenite(3-) [extracellular space] <-> arsenite(3-) [periplasm]
   Genes: OMCLBPEP_02793 or OMCLBPEP_03498 or OMCLBPEP_03962 or OMCLBPEP_01654

147. agmatine transport via diffusion (extracellular to periplasm)
   agmatinium(2+) [extracellular space] <-> agmatinium(2+) [periplasm]
   Genes: OMCLBPEP_02793 or OMCLBPEP_03498 or OMCLBPEP_03962 or OMCLBPEP_01654

148. L-alanine transport via diffusion (extracellular to periplasm)
   L-alanine [extracellular space] <-> L-alanine [periplasm]
   Genes: OMCLBPEP_02793 or OMCLBPEP_03962 or OMCLBPEP_01654 or OMCLBPEP_03498

149. beta-alanine transport via diffusion (extracellular to periplasm)
   beta-alanine [extracellular space] <-> beta-alanine [periplasm]
   Genes: OMCLBPEP_02793 or OMCLBPEP_03498 or OMCLBPEP_03962 or OMCLBPEP_01654

150. D-Alanine transport via diffusion (extracellular to periplasm)
   D-alanine [extracellular space] <-> D-alanine [periplasm]
   Genes: OMCLBPEP_02793 or OMCLBPEP_03498 or OMCLBPEP_03962 or OMCLBPEP_01654

151. 2-O-alpha-mannosyl-D-glycerate transport via diffusion (extracellular to periplasm)
   2-(alpha-D-mannosyl)-D-glycerate [extracellular space] <-> 2-(alpha-D-mannosyl)-D-glycerate [periplasm]
   Genes: OMCLBPEP_02793 or OMCLBPEP_03498 or OMCLBPEP_03962 or OMCLBPEP_01654

152. AMP transport via diffusion (extracellular to periplasm)
   adenosine 5'-monophosphate(2-) [extracellular space] <-> adenosine 5'-monophosphate(2-) [periplasm]
   Genes: OMCLBPEP_01654 or OMCLBPEP_02793 or OMCLBPEP_03498 or OMCLBPEP_03962

153. D-fructuronate transport via diffusion (extracellular)
   D-fructofuranuronate [extracellular space] <-> D-fructofuranuronate [periplasm]
   Genes: OMCLBPEP_02793 or OMCLBPEP_03498 or OMCLBPEP_03962 or OMCLBPEP_01654

154. L-arabinose transport via diffusion (extracellular to periplasm)
   aldehydo-L-arabinose [extracellular space] <-> aldehydo-L-arabinose [periplasm]
   Genes: OMCLBPEP_02793 or OMCLBPEP_03498 or OMCLBPEP_03962 or OMCLBPEP_01654

155. L-arginine transport via diffusion (extracellular to periplasm)
   L-argininium(1+) [extracellular space] <-> L-argininium(1+) [periplasm]
   Genes: OMCLBPEP_02793 or OMCLBPEP_03498 or OMCLBPEP_03962 or OMCLBPEP_01654

156. L-ascorbate transport via diffusion (extracellular to periplasm)
   L-ascorbic acid [extracellular space] <-> L-ascorbic acid [periplasm]
   Genes: OMCLBPEP_02793 or OMCLBPEP_03498 or OMCLBPEP_03962 or OMCLBPEP_01654

157. D-glycerate transport via diffusion (extracellular to periplasm)
   D-glycerate [extracellular space] <-> D-glycerate [periplasm]
   Genes: OMCLBPEP_02793 or OMCLBPEP_03498 or OMCLBPEP_03962 or OMCLBPEP_01654

158. Butyrate transport via diffusion (extracellular to periplasm)
   butyrate [extracellular space] <-> butyrate [periplasm]
   Genes: OMCLBPEP_02793 or OMCLBPEP_03498 or OMCLBPEP_03962 or OMCLBPEP_01654

159. choline transport via diffusion (extracellular to periplasm)
   choline [extracellular space] <-> choline [periplasm]
   Genes: OMCLBPEP_02793 or OMCLBPEP_03498 or OMCLBPEP_03962 or OMCLBPEP_01654

160. S-methyl-L-methionine transport via diffusion (extracellular to periplasm)
   S-methyl-L-methionine [extracellular space] <-> S-methyl-L-methionine [periplasm]
   Genes: OMCLBPEP_02793 or OMCLBPEP_03498 or OMCLBPEP_03962 or OMCLBPEP_01654

161. iron (III) transport via diffusion (extracellular to periplasm)
   iron(3+) [extracellular space] <-> iron(3+) [periplasm]
   Genes: OMCLBPEP_02793 or OMCLBPEP_03498 or OMCLBPEP_03962 or OMCLBPEP_01654

162. magnesium (Mg+2) transport via diffusion (extracellular to periplasm)
   magnesium(2+) [extracellular space] <-> magnesium(2+) [periplasm]
   Genes: OMCLBPEP_02793 or OMCLBPEP_03498 or OMCLBPEP_03962 or OMCLBPEP_01654

163. zinc (Zn+2) transport via diffusion (extracellular to periplasm)
   zinc(2+) [extracellular space] <-> zinc(2+) [periplasm]
   Genes: OMCLBPEP_02793 or OMCLBPEP_03498 or OMCLBPEP_03962 or OMCLBPEP_01654

164. cadmium (Cd+2) transport via diffusion (extracellular to periplasm)
   cadmium(2+) [extracellular space] <-> cadmium(2+) [periplasm]
   Genes: OMCLBPEP_02793 or OMCLBPEP_03498 or OMCLBPEP_03962 or OMCLBPEP_01654

165. CO2 transport via diffusion (extracellular to periplasm)
   CO2 [extracellular space] <-> CO2 [periplasm]
   Genes: OMCLBPEP_02793 or OMCLBPEP_03498 or OMCLBPEP_03962 or OMCLBPEP_01654

166. L-carnitine transport via diffusion (extracellular to periplasm)
   (R)-carnitine [extracellular space] <-> (R)-carnitine [periplasm]
   Genes: OMCLBPEP_02793 or OMCLBPEP_03498 or OMCLBPEP_03962 or OMCLBPEP_01654

167. cobalt (Co+2) transport via diffusion (extracellular to periplasm)
   cobalt(2+) [extracellular space] <-> cobalt(2+) [periplasm]
   Genes: OMCLBPEP_02793 or OMCLBPEP_03498 or OMCLBPEP_03962 or OMCLBPEP_01654

168. deoxyinosine transport via diffusion (extracellular to periplasm)
   2'-deoxyinosine [extracellular space] <-> 2'-deoxyinosine [periplasm]
   Genes: OMCLBPEP_02793 or OMCLBPEP_03498 or OMCLBPEP_03962 or OMCLBPEP_01654

169. dIMP transport via diffusion (extracellular to periplasm)
   2'-deoxyinosine 5'-phosphate(2-) [extracellular space] <-> 2'-deoxyinosine 5'-phosphate(2-) [periplasm]
   Genes: OMCLBPEP_02793 or OMCLBPEP_03498 or OMCLBPEP_03962 or OMCLBPEP_01654

170. Dimethyl sulfide transport via diffusion (extracellular to periplasm)
   dimethyl sulfide [extracellular space] <-> dimethyl sulfide [periplasm]
   Genes: OMCLBPEP_02793 or OMCLBPEP_03498 or OMCLBPEP_03962 or OMCLBPEP_01654

171. cytosine transport via diffusion (extracellular to periplasm)
   cytosine [extracellular space] <-> cytosine [periplasm]
   Genes: OMCLBPEP_02793 or OMCLBPEP_03498 or OMCLBPEP_03962 or OMCLBPEP_01654

172. Cyanate transport via diffusion (extracellular to periplasm)
   cyanate [extracellular space] <-> cyanate [periplasm]
   Genes: OMCLBPEP_01654 or OMCLBPEP_02793 or OMCLBPEP_03498 or OMCLBPEP_03962

173. mercury (Hg+2) transport via diffusion (extracellular to periplasm)
   mercury(2+) [extracellular space] <-> mercury(2+) [periplasm]
   Genes: OMCLBPEP_02793 or OMCLBPEP_03498 or OMCLBPEP_03962 or OMCLBPEP_01654

174. xanthosine transport via diffusion (extracellular to periplasm)
   xanthosine [extracellular space] <-> xanthosine [periplasm]
   Genes: OMCLBPEP_02793 or OMCLBPEP_03498 or OMCLBPEP_03962 or OMCLBPEP_01654

175. L-cysteine transport via diffusion (extracellular to periplasm)
   L-cysteine zwitterion [extracellular space] <-> L-cysteine zwitterion [periplasm]
   Genes: OMCLBPEP_02793 or OMCLBPEP_03498 or OMCLBPEP_03962 or OMCLBPEP_01654

176. cytidine transport via diffusion (extracellular to periplasm)
   cytidine [extracellular space] <-> cytidine [periplasm]
   Genes: OMCLBPEP_02793 or OMCLBPEP_03498 or OMCLBPEP_03962 or OMCLBPEP_01654

177. Dihydroxyacetone transport via diffusion (extracellular to periplasm)
   dihydroxyacetone [extracellular space] <-> dihydroxyacetone [periplasm]
   Genes: OMCLBPEP_02793 or OMCLBPEP_03498 or OMCLBPEP_03962 or OMCLBPEP_01654

178. ethanol transport via diffusion (extracellular to periplasm)
   ethanol [extracellular space] <-> ethanol [periplasm]
   Genes: OMCLBPEP_02793 or OMCLBPEP_03498 or OMCLBPEP_03962 or OMCLBPEP_01654

179. Decanoate transport via diffusion (extracellular to periplasm)
   decanoate [extracellular space] <-> decanoate [periplasm]
   Genes: OMCLBPEP_02793 or OMCLBPEP_03498 or OMCLBPEP_03962 or OMCLBPEP_01654

180. acetoacetate transport via diffusion (extracellular to periplasm)
   acetoacetate [extracellular space] <-> acetoacetate [periplasm]
   Genes: OMCLBPEP_02793 or OMCLBPEP_03498 or OMCLBPEP_03962 or OMCLBPEP_01654

181. deoxyguanosine transport via diffusion (extracellular to periplasm)
   2'-deoxyguanosine [extracellular space] <-> 2'-deoxyguanosine [periplasm]
   Genes: OMCLBPEP_02793 or OMCLBPEP_03498 or OMCLBPEP_03962 or OMCLBPEP_01654

182. h2s transport via diffusion (extracellular to periplasm)
   hydrogen sulfide [extracellular space] <-> hydrogen sulfide [periplasm]
   Genes: OMCLBPEP_03962 or OMCLBPEP_01654 or OMCLBPEP_02793 or OMCLBPEP_03498

183. tyramine transport via diffusion (extracellular to periplasm)
   tyraminium [extracellular space] <-> tyraminium [periplasm]
   Genes: OMCLBPEP_02793 or OMCLBPEP_03498 or OMCLBPEP_03962 or OMCLBPEP_01654

184. CMP transport via diffusion (extracellular to periplasm)
   cytidine 5'-monophosphate(2-) [extracellular space] <-> cytidine 5'-monophosphate(2-) [periplasm]
   Genes: OMCLBPEP_02793 or OMCLBPEP_03498 or OMCLBPEP_03962 or OMCLBPEP_01654

185. dUMP transport via diffusion (extracellular to periplasm)
   dUMP(2-) [extracellular space] <-> dUMP(2-) [periplasm]
   Genes: OMCLBPEP_02793 or OMCLBPEP_03498 or OMCLBPEP_03962 or OMCLBPEP_01654

186. XMP transport via diffusion (extracellular to periplasm)
   5'-xanthylate(2-) [extracellular space] <-> 5'-xanthylate(2-) [periplasm]
   Genes: OMCLBPEP_02793 or OMCLBPEP_03498 or OMCLBPEP_03962 or OMCLBPEP_01654

187. formaldehyde transport via diffusion (extracellular to periplasm)
   formaldehyde [extracellular space] <-> formaldehyde [periplasm]
   Genes: OMCLBPEP_02793 or OMCLBPEP_03498 or OMCLBPEP_03962 or OMCLBPEP_01654

188. copper (Cu+2) transport via diffusion (extracellular to periplasm)
   copper(2+) [extracellular space] <-> copper(2+) [periplasm]
   Genes: OMCLBPEP_03962 or OMCLBPEP_01654 or OMCLBPEP_02793 or OMCLBPEP_03498

189. chloride (Cl-1) transport via diffusion (extracellular to periplasm)
   chloride [extracellular space] <-> chloride [periplasm]
   Genes: OMCLBPEP_02793 or OMCLBPEP_03498 or OMCLBPEP_03962 or OMCLBPEP_01654

190. D-cysteine transport via diffusion (extracellular to periplasm)
   D-cysteine zwitterion [extracellular space] <-> D-cysteine zwitterion [periplasm]
   Genes: OMCLBPEP_02793 or OMCLBPEP_03498 or OMCLBPEP_03962 or OMCLBPEP_01654

191. GMP transport via diffusion (extracellular to periplasm)
   guanosine 5'-monophosphate(2-) [extracellular space] <-> guanosine 5'-monophosphate(2-) [periplasm]
   Genes: OMCLBPEP_01654 or OMCLBPEP_02793 or OMCLBPEP_03498 or OMCLBPEP_03962

192. IMP transport via diffusion (extracellular to periplasm)
   IMP(2-) [extracellular space] <-> IMP(2-) [periplasm]
   Genes: OMCLBPEP_02793 or OMCLBPEP_03498 or OMCLBPEP_03962 or OMCLBPEP_01654

193. glycero-3-phospho-1-inositol transport via diffusion (extracellular to periplasm)
   1-(sn-glycero-3-O-phosphonato)-1D-myo-inositol [extracellular space] <-> 1-(sn-glycero-3-O-phosphonato)-1D-myo-inositol [periplasm]
   Genes: OMCLBPEP_02793 or OMCLBPEP_03498 or OMCLBPEP_03962 or OMCLBPEP_01654

194. glycerophoglycerol transport via diffusion (extracellular to periplasm)
   sn-glycero-3-phosphoglycerol(1-) [extracellular space] <-> sn-glycero-3-phosphoglycerol(1-) [periplasm]
   Genes: OMCLBPEP_02793 or OMCLBPEP_03498 or OMCLBPEP_03962 or OMCLBPEP_01654

195. glycero-3-phosphoethanolamine transport via diffusion (extracellular to periplasm)
   glycerophosphatidylethanolamine [extracellular space] <-> glycerophosphatidylethanolamine [periplasm]
   Genes: OMCLBPEP_03498 or OMCLBPEP_03962 or OMCLBPEP_01654 or OMCLBPEP_02793

196. glycero-3-phosphocholine transport via diffusion (extracellular to periplasm)
   choline alfoscerate [extracellular space] <-> choline alfoscerate [periplasm]
   Genes: OMCLBPEP_02793 or OMCLBPEP_03498 or OMCLBPEP_03962 or OMCLBPEP_01654

197. UMP transport via diffusion (extracellular to periplasm)
   uridine 5'-monophosphate(2-) [extracellular space] <-> uridine 5'-monophosphate(2-) [periplasm]
   Genes: OMCLBPEP_03498 or OMCLBPEP_03962 or OMCLBPEP_01654 or OMCLBPEP_02793

198. D-glucose 1-phosphate transport via diffusion
   D-glucopyranose 1-phosphate(2-) [extracellular space] <-> D-glucopyranose 1-phosphate(2-) [periplasm]
   Genes: OMCLBPEP_02793 or OMCLBPEP_03498 or OMCLBPEP_03962 or OMCLBPEP_01654

199. shikimate transport via diffusion (extracellular to periplasm)
   shikimate [extracellular space] <-> shikimate [periplasm]
   Genes: OMCLBPEP_02793 or OMCLBPEP_03498 or OMCLBPEP_03962 or OMCLBPEP_01654

200. Manganese (Mn+2) transport via diffusion (extracellular to periplasm)
   manganese(2+) [extracellular space] <-> manganese(2+) [periplasm]
   Genes: OMCLBPEP_02793 or OMCLBPEP_03498 or OMCLBPEP_03962 or OMCLBPEP_01654

201. D-galactose 1-phosphate transport via diffusion (extracellular to periplasm)
   alpha-D-galactose 1-phosphate(2-) [extracellular space] <-> alpha-D-galactose 1-phosphate(2-) [periplasm]
   Genes: OMCLBPEP_02793 or OMCLBPEP_03498 or OMCLBPEP_03962 or OMCLBPEP_01654

202. superoxide anion transport via diffusion (extracellular to periplasm)
   superoxide [extracellular space] <-> superoxide [periplasm]
   Genes: OMCLBPEP_03962 or OMCLBPEP_01654 or OMCLBPEP_02793 or OMCLBPEP_03498

203. L-homoserine transport via diffusion (extracellular to periplasm)
   L-homoserine [extracellular space] <-> L-homoserine [periplasm]
   Genes: OMCLBPEP_02793 or OMCLBPEP_03498 or OMCLBPEP_03962 or OMCLBPEP_01654

204. SO2 transport via diffusion (extracellular to periplasm)
   sulfur dioxide [extracellular space] <-> sulfur dioxide [periplasm]
   Genes: OMCLBPEP_02793 or OMCLBPEP_03498 or OMCLBPEP_03962 or OMCLBPEP_01654

205. dAMP transport via diffusion (extracellular to periplasm)
   2'-deoxyadenosine 5'-monophosphate(2-) [extracellular space] <-> 2'-deoxyadenosine 5'-monophosphate(2-) [periplasm]
   Genes: OMCLBPEP_02793 or OMCLBPEP_03498 or OMCLBPEP_03962 or OMCLBPEP_01654

206. dCMP transport via diffusion (extracellular to periplasm)
   2'-deoxycytosine 5'-monophosphate(2-) [extracellular space] <-> 2'-deoxycytosine 5'-monophosphate(2-) [periplasm]
   Genes: OMCLBPEP_02793 or OMCLBPEP_03498 or OMCLBPEP_03962 or OMCLBPEP_01654

207. dGMP transport via diffusion (extracellular to periplasm)
   2'-deoxyguanosine 5'-monophosphate(2-) [extracellular space] <-> 2'-deoxyguanosine 5'-monophosphate(2-) [periplasm]
   Genes: OMCLBPEP_02793 or OMCLBPEP_03498 or OMCLBPEP_03962 or OMCLBPEP_01654

208. dTMP transport via diffusion (extracellular to periplasm)
   dTMP(2-) [extracellular space] <-> dTMP(2-) [periplasm]
   Genes: OMCLBPEP_02793 or OMCLBPEP_03498 or OMCLBPEP_03962 or OMCLBPEP_01654

209. O-Acetyl-L-serine transport via diffusion (extracellular to periplasm)
   O-acetyl-L-serine [extracellular space] <-> O-acetyl-L-serine [periplasm]
   Genes: OMCLBPEP_03962 or OMCLBPEP_01654 or OMCLBPEP_02793 or OMCLBPEP_03498

210. D-alanyl-D-alanine (DalaDala) transport via diffusion (extracellular to periplasm)
   D-alanyl-D-alanine zwitterion [extracellular space] <-> D-alanyl-D-alanine zwitterion [periplasm]
   Genes: OMCLBPEP_02793 or OMCLBPEP_03498 or OMCLBPEP_03962 or OMCLBPEP_01654

211. Malate transport via diffusion (extracellular to periplasm)
   (S)-malate(2-) [extracellular space] <-> (S)-malate(2-) [periplasm]
   Genes: OMCLBPEP_02793 or OMCLBPEP_03498 or OMCLBPEP_03962 or OMCLBPEP_01654

212. nitrate transport via diffusion (extracellular to periplasm)
   nitrate [extracellular space] <-> nitrate [periplasm]
   Genes: OMCLBPEP_03962 or OMCLBPEP_02793 or OMCLBPEP_03498 or OMCLBPEP_01654

213. ribose transport via diffusion (extracellular to periplasm)
   D-ribofuranose [extracellular space] <-> D-ribofuranose [periplasm]
   Genes: OMCLBPEP_02793 or OMCLBPEP_03498 or OMCLBPEP_03962 or OMCLBPEP_01654

214. Thiamine transport via diffusion (extracellular to periplasm)
   thiamine(1+) [extracellular space] <-> thiamine(1+) [periplasm]
   Genes: OMCLBPEP_02793 or OMCLBPEP_03498 or OMCLBPEP_03962 or OMCLBPEP_01654

215. L-xylulose transport via diffusion (extracellular to periplasm)
   L-xylulose [extracellular space] <-> L-xylulose [periplasm]
   Genes: OMCLBPEP_02793 or OMCLBPEP_03498 or OMCLBPEP_03962 or OMCLBPEP_01654

216. Allose transport via diffusion (extracellular to periplasm)
   aldehydo-D-allose [extracellular space] <-> aldehydo-D-allose [periplasm]
   Genes: OMCLBPEP_03498 or OMCLBPEP_02793 or OMCLBPEP_03962 or OMCLBPEP_01654

217. dihydroxyphenylacetaldehyde transport via diffusion (extracellular to periplasm)
   3,4-dihydroxyphenylacetaldehyde [extracellular space] <-> 3,4-dihydroxyphenylacetaldehyde [periplasm]
   Genes: OMCLBPEP_02793 or OMCLBPEP_03498 or OMCLBPEP_03962 or OMCLBPEP_01654

218. L-proline transport via diffusion (extracellular to periplasm)
   L-proline [extracellular space] <-> L-proline [periplasm]
   Genes: OMCLBPEP_03962 or OMCLBPEP_01654 or OMCLBPEP_02793 or OMCLBPEP_03498

219. guanosine transport via diffusion (extracellular to periplasm)
   guanosine [extracellular space] <-> guanosine [periplasm]
   Genes: OMCLBPEP_02793 or OMCLBPEP_03498 or OMCLBPEP_03962 or OMCLBPEP_01654

220. D-sorbitol transport via diffusion (extracellular to periplasm)
   D-glucitol [extracellular space] <-> D-glucitol [periplasm]
   Genes: OMCLBPEP_02793 or OMCLBPEP_03498 or OMCLBPEP_03962 or OMCLBPEP_01654

221. formate transport via diffusion (extracellular to periplasm)
   formate [extracellular space] <-> formate [periplasm]
   Genes: OMCLBPEP_02793 or OMCLBPEP_03498 or OMCLBPEP_03962 or OMCLBPEP_01654

222. alpha-ketoglutarate transport via diffusion (extracellular to periplasm)
   2-oxoglutarate(2-) [extracellular space] <-> 2-oxoglutarate(2-) [periplasm]
   Genes: OMCLBPEP_02793 or OMCLBPEP_03498 or OMCLBPEP_03962 or OMCLBPEP_01654

223. allantoin transport via diffusion (extracellular to periplasm)
   1-(5-hydroxy-2-oxo-2,3-dihydroimidazol-4-yl)urea [extracellular space] <-> 1-(5-hydroxy-2-oxo-2,3-dihydroimidazol-4-yl)urea [periplasm]
   Genes: OMCLBPEP_02793 or OMCLBPEP_03498 or OMCLBPEP_03962 or OMCLBPEP_01654

224. L-asparagine transport via diffusion (extracellular to periplasm)
   L-asparagine [extracellular space] <-> L-asparagine [periplasm]
   Genes: OMCLBPEP_02793 or OMCLBPEP_03498 or OMCLBPEP_03962 or OMCLBPEP_01654

225. propanal transport via diffusion (extracellular to periplasm)
   propanal [extracellular space] <-> propanal [periplasm]
   Genes: OMCLBPEP_02793 or OMCLBPEP_03498 or OMCLBPEP_03962 or OMCLBPEP_01654

226. calcium (Ca+2) transport via diffusion (extracellular to periplasm), EC 3.6.3.8
   calcium(2+) [extracellular space] <-> calcium(2+) [periplasm]
   Genes: OMCLBPEP_02793 or OMCLBPEP_03498 or OMCLBPEP_03962 or OMCLBPEP_01654

227. copper (Cu+1) transport via diffusion (extracellular to periplasm)
   copper(1+) [extracellular space] <-> copper(1+) [periplasm]
   Genes: OMCLBPEP_02793 or OMCLBPEP_03498 or OMCLBPEP_03962 or OMCLBPEP_01654

228. (R)-Propane-1,2-diol transport via diffusion (extracellular to periplasm)
   (R)-propane-1,2-diol [extracellular space] <-> (R)-propane-1,2-diol [periplasm]
   Genes: OMCLBPEP_02793 or OMCLBPEP_03498 or OMCLBPEP_03962 or OMCLBPEP_01654

229. L-Prolinylglycine transport via diffusion (extracellular to periplasm)
   L-prolinylglycine zwitterion [extracellular space] <-> L-prolinylglycine zwitterion [periplasm]
   Genes: OMCLBPEP_02793 or OMCLBPEP_03498 or OMCLBPEP_03962 or OMCLBPEP_01654

230. fructose 6-phosphate transport via diffusion (extracellular to periplasm)
   beta-D-fructofuranose 6-phosphate(2-) [extracellular space] <-> beta-D-fructofuranose 6-phosphate(2-) [periplasm]
   Genes: OMCLBPEP_02793 or OMCLBPEP_03498 or OMCLBPEP_03962 or OMCLBPEP_01654

231. D-glucosamine 6-phosphate transport via diffusion (extracellular to periplasm)
   alpha-D-glucosamine 6-phosphate(1-) [extracellular space] <-> alpha-D-glucosamine 6-phosphate(1-) [periplasm]
   Genes: OMCLBPEP_02793 or OMCLBPEP_03498 or OMCLBPEP_03962 or OMCLBPEP_01654

232. L-Cysteinylglycine transport via diffusion (extracellular to periplasm)
   L-cysteinylglycine zwitterion [extracellular space] <-> L-cysteinylglycine zwitterion [periplasm]
   Genes: OMCLBPEP_02793 or OMCLBPEP_03498 or OMCLBPEP_03962 or OMCLBPEP_01654

233. glutathione (ox) transport via diffusion (extracellular to periplasm)
   glutathione disulfide(2-) [extracellular space] <-> glutathione disulfide(2-) [periplasm]
   Genes: OMCLBPEP_02793 or OMCLBPEP_03498 or OMCLBPEP_03962 or OMCLBPEP_01654

234. glutathione transport via diffusion (extracellular to periplasm)
   glutathionate(1-) [extracellular space] <-> glutathionate(1-) [periplasm]
   Genes: OMCLBPEP_02793 or OMCLBPEP_03498 or OMCLBPEP_03962 or OMCLBPEP_01654

235. L-galactonate transport via diffusion (extracellular to periplasm)
   L-galactonate [extracellular space] <-> L-galactonate [periplasm]
   Genes: OMCLBPEP_01654 or OMCLBPEP_03962 or OMCLBPEP_03498 or OMCLBPEP_02793

236. D-Malate transport via diffusion (extracellular to periplasm)
   (R)-malate(2-) [extracellular space] <-> (R)-malate(2-) [periplasm]
   Genes: OMCLBPEP_03962 or OMCLBPEP_01654 or OMCLBPEP_02793 or OMCLBPEP_03498

237. Orotate transport via diffusion (extracellular to periplasm)
   orotate [extracellular space] <-> orotate [periplasm]
   Genes: OMCLBPEP_03962 or OMCLBPEP_03498 or OMCLBPEP_01654 or OMCLBPEP_02793

238. 5-Dehydro-D-gluconate transport via diffusion (extracellular to periplasm)
   5-dehydro-D-gluconate [extracellular space] <-> 5-dehydro-D-gluconate [periplasm]
   Genes: OMCLBPEP_03962 or OMCLBPEP_02793 or OMCLBPEP_03498 or OMCLBPEP_01654

239. tungstate transport via diffusion (extracellular to periplasm)
   tungstate [extracellular space] <-> tungstate [periplasm]
   Genes: OMCLBPEP_03498 or OMCLBPEP_01654 or OMCLBPEP_03962 or OMCLBPEP_02793

240. 5-Methylthio-D-ribose transport via proton diffusion (extracellular to periplasm)
   S-methyl-5-thio-D-ribofuranose [extracellular space] <-> S-methyl-5-thio-D-ribofuranose [periplasm]
   Genes: OMCLBPEP_03962 or OMCLBPEP_03498 or OMCLBPEP_01654 or OMCLBPEP_02793

241. propionate transport via diffusion
   propionate [extracellular space] <-> propionate [periplasm]
   Genes: OMCLBPEP_02793 or OMCLBPEP_03962 or OMCLBPEP_03498 or OMCLBPEP_01654

242. psicoselysine transporter via diffusion (extracellular)
   psicosyllysine(1+) [extracellular space] <-> psicosyllysine(1+) [periplasm]
   Genes: OMCLBPEP_03498 or OMCLBPEP_01654 or OMCLBPEP_03962 or OMCLBPEP_02793

243. thymine transport via diffusion (extracellular to periplasm)
   thymine [extracellular space] <-> thymine [periplasm]
   Genes: OMCLBPEP_02793 or OMCLBPEP_03962 or OMCLBPEP_01654 or OMCLBPEP_03498

244. L-alanyl-D-glutamate transport via diffusion (extracellular to periplasm)
   L-alanyl-D-glutamate(1-) [extracellular space] <-> L-alanyl-D-glutamate(1-) [periplasm]
   Genes: OMCLBPEP_01654 or OMCLBPEP_03962 or OMCLBPEP_02793 or OMCLBPEP_03498

245. 3-hydroxypropionate transport via diffusion (extracellular to periplasm)
   3-hydroxypropionate [extracellular space] <-> 3-hydroxypropionate [periplasm]
   Genes: OMCLBPEP_03962 or OMCLBPEP_03498 or OMCLBPEP_01654 or OMCLBPEP_02793

246. Minocycline transport via diffusion (extracellular to periplasm)
   minocycline zwitterion [extracellular space] <-> minocycline zwitterion [periplasm]
   Genes: OMCLBPEP_03962 or OMCLBPEP_02793 or OMCLBPEP_03498 or OMCLBPEP_01654

247. Doxorubicin transport via diffusion (extracellular to periplasm)
   doxorubicin [extracellular space] <-> doxorubicin [periplasm]
   Genes: OMCLBPEP_03498 or OMCLBPEP_01654 or OMCLBPEP_03962 or OMCLBPEP_02793

248. selenate transport via diffusion (extracellular to periplasm)
   selenate [extracellular space] <-> selenate [periplasm]
   Genes: OMCLBPEP_03962 or OMCLBPEP_03498 or OMCLBPEP_01654 or OMCLBPEP_02793

249. Methanol transport via diffusion (extracellular to periplasm)
   methanol [extracellular space] <-> methanol [periplasm]
   Genes: OMCLBPEP_03498 or OMCLBPEP_03962 or OMCLBPEP_01654 or OMCLBPEP_02793

250. Tetracycline transport via diffusion (extracellular to periplasm)
   tetracycline zwitterion [extracellular space] <-> tetracycline zwitterion [periplasm]
   Genes: OMCLBPEP_03498 or OMCLBPEP_02793 or OMCLBPEP_03962 or OMCLBPEP_01654

251. Chloramphenicol transport via diffusion (extracellular to periplasm)
   chloramphenicol [extracellular space] <-> chloramphenicol [periplasm]
   Genes: OMCLBPEP_01654 or OMCLBPEP_03498 or OMCLBPEP_03962 or OMCLBPEP_02793

252. L-alanyl-L-glutamate transport via diffusion (extracellular to periplasm)
   L-alanyl-L-glutamate(1-) [extracellular space] <-> L-alanyl-L-glutamate(1-) [periplasm]
   Genes: OMCLBPEP_03962 or OMCLBPEP_02793 or OMCLBPEP_03498 or OMCLBPEP_01654

253. selenite transport via diffusion (extracellular to periplasm)
   selenite(2-) [extracellular space] <-> selenite(2-) [periplasm]
   Genes: OMCLBPEP_03962 or OMCLBPEP_03498 or OMCLBPEP_01654 or OMCLBPEP_02793

254. D-tartrate transport via diffusion (extracellular to periplasm)
   D-tartrate(2-) [extracellular space] <-> D-tartrate(2-) [periplasm]
   Genes: OMCLBPEP_03962 or OMCLBPEP_01654 or OMCLBPEP_02793 or OMCLBPEP_03498

255. Biotin transport via diffusion (extracellular to periplasm)
   biotinate [extracellular space] <-> biotinate [periplasm]
   Genes: OMCLBPEP_01654 or OMCLBPEP_03962 or OMCLBPEP_02793 or OMCLBPEP_03498

256. arbutin transport via diffusion (extracellular to periplasm)
   hydroquinone O-beta-D-glucopyranoside [extracellular space] -> hydroquinone O-beta-D-glucopyranoside [periplasm]
   Genes: OMCLBPEP_01654 or OMCLBPEP_03498 or OMCLBPEP_03962 or OMCLBPEP_02793

257. pyridoxal transport via diffusion (extracellular)
   pyridoxal [extracellular space] <-> pyridoxal [periplasm]
   Genes: OMCLBPEP_01654 or OMCLBPEP_03498 or OMCLBPEP_03962 or OMCLBPEP_02793

258. pyridoxine transport via diffusion (extracellular)
   pyridoxine [extracellular space] <-> pyridoxine [periplasm]
   Genes: OMCLBPEP_01654 or OMCLBPEP_03498 or OMCLBPEP_03962 or OMCLBPEP_02793

259. D-xylonate transport via diffusion (extracellular)
   D-xylonate [extracellular space] <-> D-xylonate [periplasm]
   Genes: OMCLBPEP_03962 or OMCLBPEP_03498 or OMCLBPEP_01654

260. pyridoxamine transport via diffusion (extracellular)
   pyridoxaminium(1+) [extracellular space] <-> pyridoxaminium(1+) [periplasm]
   Genes: OMCLBPEP_01654 or OMCLBPEP_03498 or OMCLBPEP_03962 or OMCLBPEP_02793

261. Pseudouridine transport via diffusion (extracellular to periplasm)
   pseudouridine [extracellular space] <-> pseudouridine [periplasm]
   Genes: OMCLBPEP_03498 or OMCLBPEP_03962 or OMCLBPEP_01654 or OMCLBPEP_02793

262. chitobiose transport via diffusion (extracellular to periplasm)
   N,N'-diacetylchitobiose [extracellular space] <-> N,N'-diacetylchitobiose [periplasm]
   Genes: OMCLBPEP_01654 or OMCLBPEP_03498 or OMCLBPEP_03962 or OMCLBPEP_02793 or OMCLBPEP_03170

263. D-carnitine transport via diffusion (extracellular to periplasm)
   (S)-carnitine [extracellular space] <-> (S)-carnitine [periplasm]
   Genes: OMCLBPEP_03962 or OMCLBPEP_01654 or OMCLBPEP_02793 or OMCLBPEP_03498

264. Cellobiose transport via diffusion (extracellular to periplasm)
   cellobiose [extracellular space] <-> cellobiose [periplasm]
   Genes: OMCLBPEP_02793 or OMCLBPEP_03962 or OMCLBPEP_03498 or OMCLBPEP_01654

265. uric acid transport
   7H-purine-2,6,8-triol [extracellular space] <-> 7H-purine-2,6,8-triol [periplasm]
   Genes: OMCLBPEP_01654 or OMCLBPEP_02793 or OMCLBPEP_03498 or OMCLBPEP_03962

266. Fluoride transport via diffusion
   fluoride [periplasm] <-> fluoride [extracellular space]
   Genes: OMCLBPEP_02793 or OMCLBPEP_03498 or OMCLBPEP_01654 or OMCLBPEP_03962

267. L cystine transport via diffusion extracellular to periplasm
   L-cystine [extracellular space] <-> L-cystine [periplasm]
   Genes: OMCLBPEP_03498 or OMCLBPEP_02793 or OMCLBPEP_03962 or OMCLBPEP_01654

268. Quinate transport via diffusion (extracellular to periplasm)
   (-)-quinic acid [extracellular space] <-> (-)-quinic acid [periplasm]
   Genes: OMCLBPEP_01654 or OMCLBPEP_03962 or OMCLBPEP_02793 or OMCLBPEP_03498